Organism: Mus musculus
Category: Metabolic

## Summary
A triglyceride (TG, triacylglycerol, TAG, or triacylglyceride) is an ester derived from glycerol and three fatty acids. Triglycerides are the main constituents of body fat in humans and other animals, as well as vegetable fat. They are also present in the blood to enable the bidirectional transference of adipose fat and blood glucose from the liver, and are a major component of human skin oils (Wikipedia). De novo biosynthesis of triglycerides is also known as the phosphatidic acid pathway, and it is mainly associated with the liver and adipose tissue. All membrane-localized enzymes are coloured dark green in the image. First, dihydroxyacetone phosphate (or glycerone phosphate) from glycolysis is used by the cytosolic enzyme glycerol-3-phosphate dehydrogenase [NAD(+)] to synthesize sn-glycerol 3-phosphate. Second, the mitochondrial outer membrane enzyme glycerol-3-phosphate acyltransferase esterifies an acyl-group to the sn-1 position of sn-glycerol 3-phosphate to form 1-acyl-sn-glycerol 3-phosphate (lysophosphatidic acid or LPA). The next three steps are localized to the endoplasmic reticulum membrane. The enzyme 1-acyl-sn-glycerol-3-phosphate acyltransferase converts LPA into phosphatidic acid (1,2-diacyl-sn-glycerol 3-phosphate) by esterifying an acyl-group to the sn-2 position of the glycerol backbone. Next, magnesium-dependent phosphatidate phosphatase catalyzes the conversion of phosphatidic acid into diacylglycerol. Last, the enzyme diacylglycerol O-acyltransferase synthesizes triacylglycerol from diacylglycerol and a fatty acyl-CoA.

## Reactions
1. NADH + Dihydroxyacetone phosphate + Hydrogen Ion => NAD + Glycerol 3-phosphate; catalyst: Glycerol-3-phosphate dehydrogenase [NAD(+)], cytoplasmic (Gpd1)
2. Palmitoleyl-CoA + Glycerol 3-phosphate => Coenzyme A + LPA(16:1(9Z)/0:0); catalyst: Glycerol-3-phosphate acyltransferase 1, mitochondrial (Gpam)
3. Transport: LPA(16:1(9Z)/0:0) [Mitochondrial Outer Membrane] => LPA(16:1(9Z)/0:0) [Endoplasmic Reticulum Membrane]
4. Linoleoyl-CoA + LPA(16:1(9Z)/0:0) => Coenzyme A + PA(16:1(9Z)/18:2(9Z,12Z)); catalyst: 1-acyl-sn-glycerol-3-phosphate acyltransferase beta (Agpat2)
5. PA(16:1(9Z)/18:2(9Z,12Z)) + Water => DG(16:1(9Z)/18:2(9Z,12Z)/0:0) + Phosphate; catalyst: Phosphatidate phosphatase LPIN1 (Lpin1)
6. Eicosapentaenoyl-CoA + DG(16:1(9Z)/18:2(9Z,12Z)/0:0) => Coenzyme A + TG(16:1(9Z)/18:2(9Z,12Z)/20:5(5Z,8Z,11Z,14Z,17Z)); catalyst: Diacylglycerol O-acyltransferase 1 (Dgat1)

## Linked pathways
Glycolysis via Dihydroxyacetone phosphate

## Proteins
Diacylglycerol O-acyltransferase 1 (Dgat1, Q9Z2A7); Glycerol-3-phosphate acyltransferase 1, mitochondrial (Gpam, Q61586); Phosphatidate phosphatase LPIN1 (Lpin1, Q91ZP3); 1-acyl-sn-glycerol-3-phosphate acyltransferase beta (Agpat2, Q8K3K7); Glycerol-3-phosphate dehydrogenase [NAD(+)], cytoplasmic (Gpd1, P13707)

## Metabolites
Coenzyme A; DG(16:1(9Z)/18:2(9Z,12Z)/0:0); Dihydroxyacetone phosphate; Eicosapentaenoyl-CoA; Glycerol 3-phosphate; Hydrogen Ion; LPA(16:1(9Z)/0:0); Linoleoyl-CoA; NAD; NADH; PA(16:1(9Z)/18:2(9Z,12Z)); Palmitoleyl-CoA; Phosphate; TG(16:1(9Z)/18:2(9Z,12Z)/20:5(5Z,8Z,11Z,14Z,17Z)); Water

Pathway: De Novo Triacylglycerol Biosynthesis TG(16:1(9Z)/18:2(9Z,12Z)/20:5(5Z,8Z,11Z,14Z,17Z)) (SMP0065577, PW066587)